One subsystem of Lactobacillus casei strain LC5 (Tjmoutinho/Lactobacillus), a genome-scale metabolic model of Lacticaseibacillus casei: 52 reactions and 39 genes.
The model file names no subsystems; reactions are grouped by the subsystem or pathway that their identifiers have in BiGG, VMH, KEGG or MetaCyc, so a group may be only a fragment of its pathway.

1. ATP phosphohydrolase (protein-secreting), EC 3.6.1.15, 3.6.1.3, 3.6.1.5
   H2O + ATP -> ADP + Phosphate + H+  (cytosol)
   Genes: 1582__SBML_DOTcSBML_DOT__peg_._1934 or 1582__SBML_DOTcSBML_DOT__peg_._2656

2. guanosine-3',5'-bis(diphosphate) 3'-diphosphohydrolase, EC 3.1.7.2
   H2O + Guanosine 3',5'-bis(diphosphate) -> PPi + GDP  (cytosol)
   Genes: 1582__SBML_DOTcSBML_DOT__peg_._1547

3. ATP:AMP phosphotransferase, EC 2.7.4.3
   ATP + AMP + H+ <-> 2 ADP  (cytosol)
   Genes: 1582__SBML_DOTcSBML_DOT__peg_._2514

4. 2'-Deoxyguanosine 5'-triphosphate:oxydized-thioredoxin 2'-oxidoreductase, EC 1.17.4.2
   GTP + trdrd -> H2O + dGTP + trdox  (cytosol)
   Genes: 1582__SBML_DOTcSBML_DOT__peg_._137

5. ATP:dGDP phosphotransferase, EC 2.7.4.6
   ATP + dGDP <-> ADP + dGTP  (cytosol)
   Genes: 1582__SBML_DOTcSBML_DOT__peg_._691

6. ATP:deoxyguanosine 5'-phosphotransferase, EC 2.7.1.113
   ATP + Deoxyguanosine <-> ADP + H+ + dGMP  (cytosol)
   Genes: (1582__SBML_DOTcSBML_DOT__peg_._1234 and 1582__SBML_DOTcSBML_DOT__peg_._1234) or 1582__SBML_DOTcSBML_DOT__peg_._1234

7. ATP:(d)GMP phosphotransferase, EC 2.7.4.12, 2.7.4.8
   ATP + H+ + dGMP <-> ADP + dGDP  (cytosol)
   Genes: 1582__SBML_DOTcSBML_DOT__peg_._1638 or 1582__SBML_DOTcSBML_DOT__peg_._1638

8. 5-phosphoribosylamine:diphosphate phospho-alpha-D-ribosyltransferase (glutamate-amidating), EC 2.4.2.14
   H2O + L-Glutamine + PRPP -> PPi + L-Glutamate + H+ + 5-Phosphoribosylamine  (cytosol)
   Genes: 1582__SBML_DOTcSBML_DOT__peg_._1773 or 1582__SBML_DOTcSBML_DOT__peg_._628

9. 5-Phospho-D-ribosylamine:glycine ligase (ADP-forming), EC 6.3.4.13
   ATP + Glycine + 5-Phosphoribosylamine -> ADP + Phosphate + H+ + GAR  (cytosol)
   Genes: 1582__SBML_DOTcSBML_DOT__peg_._1769

10. 10-Formyltetrahydrofolate:5'-phosphoribosylglycinamide formyltransferase, EC 2.1.2.2
   10-Formyltetrahydrofolate + GAR <-> H+ + Tetrahydrofolate + N-Formyl-GAR  (cytosol)
   Genes: 1582__SBML_DOTcSBML_DOT__peg_._1771 or 1582__SBML_DOTcSBML_DOT__peg_._1771

11. 10-Formyltetrahydrofolate:5'-phosphoribosyl-5-amino-4-imidazolecarboxamide formyltransferase, EC 2.1.2.3
   10-Formyltetrahydrofolate + AICAR <-> Tetrahydrofolate + FAICAR  (cytosol)
   Genes: 1582__SBML_DOTcSBML_DOT__peg_._1770 and 1582__SBML_DOTcSBML_DOT__peg_._1770

12. IMP 1,2-hydrolase (decyclizing), EC 2.1.2.3, 3.5.4.10
   H2O + IMP <-> FAICAR  (cytosol)
   Genes: 1582__SBML_DOTcSBML_DOT__peg_._1770 and 1582__SBML_DOTcSBML_DOT__peg_._1770

13. 5'-Phosphoribosylformylglycinamide:L-glutamine amido-ligase (ADP-forming), EC 6.3.5.3
   H2O + ATP + L-Glutamine + N-Formyl-GAR -> ADP + Phosphate + L-Glutamate + H+ + 5'-Phosphoribosylformylglycinamidine  (cytosol)
   Genes: 1582__SBML_DOTcSBML_DOT__peg_._1774 and 1582__SBML_DOTcSBML_DOT__peg_._1775 and 1582__SBML_DOTcSBML_DOT__peg_._1776

14. 2-(Formamido)-N1-(5-phosphoribosyl)acetamidine cyclo-ligase (ADP-forming), EC 6.3.3.1
   ATP + 5'-Phosphoribosylformylglycinamidine <-> ADP + Phosphate + H+ + AIR  (cytosol)
   Genes: 1582__SBML_DOTcSBML_DOT__peg_._1772 or 1582__SBML_DOTcSBML_DOT__peg_._1772

15. ATP:GDP phosphotransferase, EC 2.7.4.6
   ATP + GDP <-> ADP + GTP  (cytosol)
   Genes: 1582__SBML_DOTcSBML_DOT__peg_._691

16. guanosine:phosphate alpha-D-ribosyltransferase, EC 2.4.2.1, 2.4.2.15
   Phosphate + Guanosine <-> Guanine + Ribose 1-phosphate  (cytosol)
   Genes: 1582__SBML_DOTcSBML_DOT__peg_._288

17. GMP:diphosphate 5-phospho-alpha-D-ribosyltransferase, EC 2.4.2.22, 2.4.2.7, 2.4.2.8
   PRPP + Guanine -> PPi + H+ + GMP  (cytosol)
   Genes: 1582__SBML_DOTcSBML_DOT__peg_._2566

18. inosine-5'-phosphate:NADP+ oxidoreductase (aminating), EC 1.6.6.8, 1.7.1.7
   NADPH + 2 H+ + GMP -> NADP + NH3 + IMP  (cytosol)
   Genes: 1582__SBML_DOTcSBML_DOT__peg_._885

19. IMP:L-aspartate ligase (GDP-forming), EC 6.3.4.4
   GTP + L-Aspartate + IMP -> Phosphate + GDP + 2 H+ + Adenylosuccinate  (cytosol)
   Genes: 1582__SBML_DOTcSBML_DOT__peg_._129

20. N6-(1,2-dicarboxyethyl)AMP AMP-lyase (fumarate-forming), EC 4.3.2.2
   Adenylosuccinate <-> AMP + Fumarate  (cytosol)
   Genes: 1582__SBML_DOTcSBML_DOT__peg_._1101 or 1582__SBML_DOTcSBML_DOT__peg_._1101

21. 1-(5'-Phosphoribosyl)-5-amino-4-(N-succinocarboxamide)-imidazole AMP-lyase, EC 4.3.2.2
   SAICAR <-> H+ + Fumarate + AICAR  (cytosol)
   Genes: 1582__SBML_DOTcSBML_DOT__peg_._1101 or 1582__SBML_DOTcSBML_DOT__peg_._1101

22. IMP:NAD+ oxidoreductase, EC 1.1.1.205
   H2O + NAD + IMP <-> NADH + H+ + XMP  (cytosol)
   Genes: 1582__SBML_DOTcSBML_DOT__peg_._229

23. ATP:GMP phosphotransferase, EC 2.7.4.8
   ATP + H+ + GMP <-> ADP + GDP  (cytosol)
   Genes: 1582__SBML_DOTcSBML_DOT__peg_._1638 or 1582__SBML_DOTcSBML_DOT__peg_._1638

24. Deoxyguanosine:orthophosphate ribosyltransferase, EC 2.4.2.1, 2.4.2.4
   Phosphate + Deoxyguanosine <-> Guanine + deoxyribose-1-phosphate  (cytosol)
   Genes: 1582__SBML_DOTcSBML_DOT__peg_._288

25. Guanine aminohydrolase, EC 3.5.4.3
   H2O + H+ + Guanine -> NH3 + XAN  (cytosol)
   Genes: 1582__SBML_DOTcSBML_DOT__peg_._1170 or 1582__SBML_DOTcSBML_DOT__peg_._2177

26. XMP:pyrophosphate phosphoribosyltransferase, EC 2.4.2.22, 2.4.2.8
   PRPP + XAN -> PPi + H+ + XMP  (cytosol)
   Genes: 1582__SBML_DOTcSBML_DOT__peg_._2566 or 1582__SBML_DOTcSBML_DOT__peg_._1098

27. Xanthosine:orthophosphate ribosyltransferase, EC 2.4.2.-, 2.4.2.1
   Phosphate + Xanthosine <-> XAN + Ribose 1-phosphate  (cytosol)
   Genes: 1582__SBML_DOTcSBML_DOT__peg_._288

28. inosine:phosphate alpha-D-ribosyltransferase, EC 2.4.2.1, 2.4.2.15
   Phosphate + Inosine <-> HYXN + Ribose 1-phosphate  (cytosol)
   Genes: 1582__SBML_DOTcSBML_DOT__peg_._288

29. IMP:diphosphate phospho-D-ribosyltransferase, EC 2.4.2.8
   PRPP + HYXN -> PPi + H+ + IMP  (cytosol)
   Genes: 1582__SBML_DOTcSBML_DOT__peg_._2566

30. Deoxyinosine:orthophosphate ribosyltransferase, EC 2.4.2.1, 2.4.2.4
   Phosphate + Deoxyinosine <-> HYXN + deoxyribose-1-phosphate  (cytosol)
   Genes: 1582__SBML_DOTcSBML_DOT__peg_._288

31. Deoxyadenosine:orthophosphate ribosyltransferase, EC 2.4.2.1
   Phosphate + Deoxyadenosine <-> Adenine + deoxyribose-1-phosphate  (cytosol)
   Genes: 1582__SBML_DOTcSBML_DOT__peg_._288

32. AMP:diphosphate phospho-D-ribosyltransferase, EC 2.4.2.7, 2.4.2.8
   PRPP + Adenine -> PPi + AMP + H+  (cytosol)
   Genes: 1582__SBML_DOTcSBML_DOT__peg_._1562

33. Adenosine:phosphate alpha-D-ribosyltransferase, EC 2.4.2.1
   Phosphate + Adenosine <-> Adenine + Ribose 1-phosphate  (cytosol)
   Genes: 1582__SBML_DOTcSBML_DOT__peg_._288

34. urate-3-ribonucleoside:phosphate D-ribosyltransferase, EC 2.4.2.16
   Phosphate + Urate-3-ribonucleoside <-> Urate + Ribose 1-phosphate  (cytosol)
   Genes: 1582__SBML_DOTcSBML_DOT__peg_._2176

35. 1-(5-Phosphoribosyl)-5-amino-4-carboxyimidazole:L-aspartate ligase (ADP-forming), EC 6.3.2.6
   ATP + L-Aspartate + 5'-Phosphoribosyl-4-carboxy-5-aminoimidazole -> ADP + Phosphate + H+ + SAICAR  (cytosol)
   Genes: 1582__SBML_DOTcSBML_DOT__peg_._1777 or 1582__SBML_DOTcSBML_DOT__peg_._1772

36. ATP:IDP phosphotransferase, EC 2.7.4.6
   ATP + IDP <-> ADP + ITP  (cytosol)
   Genes: 1582__SBML_DOTcSBML_DOT__peg_._691

37. ADPribose ribophosphohydrolase, EC 3.6.1.-, 3.6.1.13, 3.6.1.21
   H2O + ADPribose -> AMP + 2 H+ + ribose-5-phosphate  (cytosol)
   Genes: 1582__SBML_DOTcSBML_DOT__peg_._1311 or 1582__SBML_DOTcSBML_DOT__peg_._1462

38. ATP:deoxyadenosine 5'-phosphotransferase, EC 2.7.1.76
   ATP + Deoxyadenosine <-> ADP + H+ + dAMP  (cytosol)
   Genes: 1582__SBML_DOTcSBML_DOT__peg_._1234 and 1582__SBML_DOTcSBML_DOT__peg_._1234

39. ATP:dAMP phosphotransferase, EC 2.7.4.11, 2.7.4.3
   ATP + H+ + dAMP <-> ADP + dADP  (cytosol)
   Genes: 1582__SBML_DOTcSBML_DOT__peg_._2514

40. ATP:dADP phosphotransferase, EC 2.7.4.6
   ATP + dADP <-> ADP + dATP  (cytosol)
   Genes: 1582__SBML_DOTcSBML_DOT__peg_._691

41. 2'-Deoxyadenosine 5'-diphosphate:oxidized-thioredoxin 2'-oxidoreductase, EC 1.17.4.1
   ADP + trdrd -> H2O + dADP + trdox  (cytosol)
   Genes: 1582__SBML_DOTcSBML_DOT__peg_._1487 and 1582__SBML_DOTcSBML_DOT__peg_._1488 and 1582__SBML_DOTcSBML_DOT__peg_._700

42. ATP:GTP 3'-diphosphotransferase, EC 2.7.6.5
   ATP + GTP <-> AMP + 2 H+ + Guanosine 5'-triphosphate,3'-diphosphate  (cytosol)
   Genes: 1582__SBML_DOTcSBML_DOT__peg_._1547 or 1582__SBML_DOTcSBML_DOT__peg_._875

43. ATP diphosphate-lyase (cyclizing; 3',5'-cyclic-AMP-forming), EC 4.6.1.1
   ATP -> PPi + H+ + cAMP  (cytosol)
   Genes: 1582__SBML_DOTcSBML_DOT__peg_._873 or 1582__SBML_DOTcSBML_DOT__peg_._873

44. 2',3'-Cyclic AMP 3'-nucleotidohydrolase, EC 3.1.4.16
   H2O + 2',3'-Cyclic AMP -> H+ + 3'-AMP  (cytosol)
   Genes: 1582__SBML_DOTcSBML_DOT__peg_._1381

45. 2',3'-Cyclic GMP 3'-nucleotidohydrolase, EC 3.1.4.16
   H2O + 2',3'-Cyclic GMP -> H+ + Gp  (cytosol)
   Genes: 1582__SBML_DOTcSBML_DOT__peg_._1381

46. ATP:adenosine 5'-phosphotransferase, EC 2.7.1.20, 2.7.1.74
   ATP + Adenosine <-> ADP + AMP + H+  (cytosol)
   Genes: 1582__SBML_DOTcSBML_DOT__peg_._1720

47. 2'-Deoxyguanosine 5'-diphosphate:oxidized-thioredoxin 2'-oxidoreductase, EC 1.17.4.1
   GDP + trdrd -> H2O + dGDP + trdox  (cytosol)
   Genes: 1582__SBML_DOTcSBML_DOT__peg_._1487 and 1582__SBML_DOTcSBML_DOT__peg_._1488 and 1582__SBML_DOTcSBML_DOT__peg_._700

48. 5-Hydroxyisourate amidohydrolase, EC 3.5.2.17
   H2O + 5-Hydroxyisourate -> H+ + 5-Hydroxy-2-oxo-4-ureido-2,5-dihydro-1H-imidazole-5-carboxylate  (cytosol)
   Genes: 1582__SBML_DOTcSBML_DOT__peg_._1473

49. rxn04457
   5-Hydroxy-2-oxo-4-ureido-2,5-dihydro-1H-imidazole-5-carboxylate -> CO2 + (R)-Allantoin  (cytosol)

50. Deoxyadenosine aminohydrolase, EC 3.5.4.4
   H2O + H+ + Deoxyadenosine -> NH3 + Deoxyinosine  (cytosol)
   Genes: 1582__SBML_DOTcSBML_DOT__peg_._2177

51. Adenosine aminohydrolase, EC 3.5.4.4
   H2O + H+ + Adenosine -> NH3 + Inosine  (cytosol)
   Genes: 1582__SBML_DOTcSBML_DOT__peg_._2177

52. 2'-Deoxyadenosine 5'-triphosphate:oxydized-thioredoxin 2'-oxidoreductase, EC 1.17.4.2
   ATP + trdrd -> H2O + dATP + trdox  (cytosol)
   Genes: 1582__SBML_DOTcSBML_DOT__peg_._137

Subsystem: Purine metabolism